A KEGG organism pathway
Organism: Shouchella lehensis (Prokaryotes > Bacteria > Bacilli > Shouchella) (part 5 of 8)
Genes are placed on KEGG's reference pathway by orthology. The organism may not use every step.

Reaction sequence 73
(4) D-erythro-3-Methylmalate <=> 2-Oxobutanoate. 2-Oxobutanoate + CO2 + NADH + H+ <=> D-erythro-3-Methylmalate + NAD+ (R00994, EC 1.1.1.85). Catalysed by 3-isopropylmalate dehydrogenase: BleG1_0889, BleG1_2631.

Reaction sequence 74 (genes listed for only part of it)
(1) Ascorbate <=> L-Ascorbate 6-phosphate. Protein N(pi)-phospho-L-histidine + Ascorbate <=> Protein histidine + L-Ascorbate 6-phosphate (R07671, EC 2.7.1.194). Catalysed by ascorbate PTS system EIIA or EIIAB component: BleG1_0587; ascorbate PTS system EIIB component: BleG1_0586, BleG1_1886; ascorbate PTS system EIIC component: BleG1_0585, BleG1_1885.
(2) L-Ascorbate 6-phosphate <=> 3-Dehydro-L-gulonate 6-phosphate. Reaction R07677. No gene is listed for this step.
(3) 3-Dehydro-L-gulonate 6-phosphate <=> L-Xylulose 5-phosphate. Reaction R07125. No gene is listed for this step.
(4) L-Xylulose 5-phosphate <=> L-Ribulose 5-phosphate. L-Ribulose 5-phosphate <=> L-Xylulose 5-phosphate (R03244, EC 5.1.3.22). Catalysed by L-ribulose-5-phosphate 3-epimerase: BleG1_3627.
(5) L-Ribulose 5-phosphate <=> D-Xylulose 5-phosphate (R05850, EC 5.1.3.4). Catalysed by L-ribulose-5-phosphate 4-epimerase: BleG1_1667.

Reaction sequence 75 (genes listed for only part of it)
(1) Betaine <=> N,N-Dimethylglycine. Reaction R13016. No gene is listed for this step.
(2) N,N-Dimethylglycine <=> Sarcosine. Reaction R01564 or R01565 or R13028. No gene is listed for this step.
(3) Sarcosine <=> Glycine. Sarcosine + H2O + Oxygen <=> Glycine + Formaldehyde + Hydrogen peroxide (R00610, EC 1.5.3.1). Catalysed by sarcosine oxidase: BleG1_3437.
(4) Glycine <=> L-Serine. Reaction R00945 (BleG1_3722), as in step 1 of reaction sequence 71.
(5) L-Serine <=> Pyruvate. L-Serine <=> Pyruvate + Ammonia (R00220, EC 4.3.1.17, 4.3.1.19). Catalysed by L-serine dehydratase: BleG1_2294, BleG1_2295; threonine dehydratase: BleG1_1980.

Reaction sequence 76 (genes listed for only part of it)
(1) D-Fructose 6-phosphate <=> D-Mannose 6-phosphate. D-Mannose 6-phosphate <=> D-Fructose 6-phosphate (R00772, EC 5.3.1.8). Catalysed by mannose-6-phosphate isomerase: BleG1_0917.
(2) D-Mannose 6-phosphate <=> D-Mannose 1-phosphate. Reaction R01818. No gene is listed for this step.
(3) D-Mannose 1-phosphate <=> GDP-mannose. GTP + D-Mannose 1-phosphate <=> Diphosphate + GDP-mannose (R00885, EC 2.7.7.13). Catalysed by mannose-1-phosphate guanylyltransferase: BleG1_3543.
(4) GDP-mannose <=> GDP-4-dehydro-6-deoxy-D-mannose. Reaction R00888 (BleG1_3554), as in step 1 of reaction sequence 52.
(5) GDP-4-dehydro-6-deoxy-D-mannose <=> GDP-4-amino-4,6-dideoxy-alpha-D-mannose. Reaction R10460. No gene is listed for this step.

Reaction sequence 77 (genes listed for only part of it)
(1) GMP <=> Guanosine. GMP + H2O <=> Guanosine + Orthophosphate (R01227, EC 3.1.3.5). Catalysed by 5'-nucleotidase / UDP-sugar diphosphatase: BleG1_0962, BleG1_3371.
(2) Guanosine <=> Guanine. Guanosine + Orthophosphate <=> Guanine + alpha-D-Ribose 1-phosphate (R02147, EC 2.4.2.1). Catalysed by purine-nucleoside phosphorylase: BleG1_0535; purine-nucleoside phosphorylase: BleG1_3906; purine-nucleoside/S-methyl-5'-thioadenosine phosphorylase / adenosine deaminase: BleG1_2332.
(3) Guanine <=> Xanthine. Reaction R01676. No gene is listed for this step.
(4) Xanthine <=> Urate. Reaction R02103 or R02107. No gene is listed for this step.

Further reactions
Propenoyl-CoA <=> Propanoyl-CoA. Propanoyl-CoA + NADP+ <=> Propenoyl-CoA + NADPH + H+ (R00919, EC 1.3.1.-). Catalysed by acrylyl-CoA reductase (NADPH): BleG1_0100, BleG1_0332.
Propanoyl-CoA <=> (S)-Methylmalonyl-CoA. ATP + Propanoyl-CoA + HCO3- <=> ADP + Orthophosphate + (S)-Methylmalonyl-CoA (R01859, EC 6.4.1.3). Catalysed by propionyl-CoA carboxylase beta subunit: BleG1_2571.
(S)-Methylmalonyl-CoA <=> (R)-Methylmalonyl-CoA. (R)-Methylmalonyl-CoA <=> (S)-Methylmalonyl-CoA (R02765, EC 5.1.99.1). Catalysed by methylmalonyl-CoA/ethylmalonyl-CoA epimerase: BleG1_1562.
trans,trans-Farnesyl diphosphate <=> Presqualene diphosphate. 2 trans,trans-Farnesyl diphosphate <=> Diphosphate + Presqualene diphosphate (R00702, EC 2.5.1.96). Catalysed by 4,4'-diapophytoene synthase: BleG1_1581.
Catechol <=> 2-Hydroxymuconate semialdehyde. Catechol + Oxygen <=> 2-Hydroxymuconate semialdehyde (R00816, EC 1.13.11.2). Catalysed by catechol 2,3-dioxygenase: BleG1_3255.
2-Hydroxymuconate <=> gamma-Oxalocrotonate (R03966, EC 5.3.2.6). Catalysed by 4-oxalocrotonate tautomerase: BleG1_3481, BleG1_3765.
4-Methylcatechol <=> 2-Hydroxy-5-methyl-cis,cis-muconic semialdehyde. 4-Methylcatechol + Oxygen <=> 2-Hydroxy-5-methyl-cis,cis-muconic semialdehyde (R05295, EC 1.13.11.2). Catalysed by catechol 2,3-dioxygenase: BleG1_3255.
2-Hydroxy-5-methyl-cis,cis-muconate <=> 2-Oxo-5-methyl-cis-muconate (R05389, EC 5.3.2.6). Catalysed by 4-oxalocrotonate tautomerase: BleG1_3481, BleG1_3765.
3-Oxo-OPC8-CoA <=> OPC6-CoA. OPC6-CoA + Acetyl-CoA <=> CoA + 3-Oxo-OPC8-CoA (R07891, EC 2.3.1.16). Catalysed by acetyl-CoA acyltransferase: BleG1_2976.
3-Oxo-OPC6-CoA <=> OPC4-CoA. OPC4-CoA + Acetyl-CoA <=> CoA + 3-Oxo-OPC6-CoA (R07895, EC 2.3.1.16). Catalysed by acetyl-CoA acyltransferase: BleG1_2976.
3-Oxo-OPC4-CoA <=> (+)-7-Isojasmonic acid CoA. (+)-7-Isojasmonic acid CoA + Acetyl-CoA <=> CoA + 3-Oxo-OPC4-CoA (R07899, EC 2.3.1.16). Catalysed by acetyl-CoA acyltransferase: BleG1_2976.
Pyruvate <=> Oxaloacetate. ATP + Pyruvate + HCO3- <=> ADP + Orthophosphate + Oxaloacetate (R00344, EC 6.4.1.1). Catalysed by pyruvate carboxylase: BleG1_2378.
(2S)-Ethylmalonyl-CoA <=> (2R)-Ethylmalonyl-CoA (R09979, EC 5.1.99.1). Catalysed by methylmalonyl-CoA/ethylmalonyl-CoA epimerase: BleG1_1562.
2-Oxoglutarate <=> L-Glutamate. L-Glutamate + NADP+ + H2O <=> 2-Oxoglutarate + Ammonia + NADPH + H+ (R00248, EC 1.4.1.13, 1.4.1.3, 1.4.1.4). Catalysed by glutamate dehydrogenase (NAD(P)+): BleG1_0523; glutamate dehydrogenase (NADP+): BleG1_0807; glutamate synthase (NADPH) large chain: BleG1_1966; glutamate synthase (NADPH) small chain: BleG1_1965.
D-Erythrose 4-phosphate + Glycerone phosphate <=> Sedoheptulose 1,7-bisphosphate. Sedoheptulose 1,7-bisphosphate <=> Glycerone phosphate + D-Erythrose 4-phosphate (R01829, EC 4.1.2.13). Catalysed by fructose-bisphosphate aldolase, class I: BleG1_0512; fructose-bisphosphate aldolase, class II: BleG1_3341, BleG1_3742.
Sirohydrochlorin <=> Cobalt-sirohydrochlorin. Sirohydrochlorin + Cobalt ion <=> Cobalt-sirohydrochlorin + 2 H+ (R05807, EC 4.99.1.3). Catalysed by sirohydrochlorin cobaltochelatase: BleG1_0797.
trans-Anhydromevalonate 5-phosphate <=> Isopentenyl phosphate. trans-Anhydromevalonate 5-phosphate <=> Isopentenyl phosphate + CO2 (R12895, EC 4.1.1.126). Catalysed by flavin prenyltransferase: BleG1_2993.
(5S,6S)-6-Amino-5-hydroxycyclohexa-1,3-diene-1-carboxylate <=> (1R,6S)-6-Amino-5-oxocyclohex-2-ene-1-carboxylate (R09707, EC 5.3.3.17). Catalysed by trans-2,3-dihydro-3-hydroxyanthranilate isomerase: BleG1_1012.
5-Oxopentanoate <=> Glutarate. 5-Oxopentanoate + NAD+ + H2O <=> Glutarate + NADH + H+ (R02401, EC 1.2.1.20). Catalysed by succinate-semialdehyde dehydrogenase / glutarate-semialdehyde dehydrogenase: BleG1_0271, BleG1_1274.
(S)-2-Hydroxyglutarate <=> 2-Oxoglutarate. (S)-2-Hydroxyglutarate + Quinone <=> 2-Oxoglutarate + Hydroquinone (R12217, EC 1.1.5.13). Catalysed by (S)-2-hydroxyglutarate dehydrogenase: BleG1_1601.
1,4-Dihydroxy-2-naphthoyl-CoA <=> 1,4-Dihydroxy-2-naphthoate. 1,4-Dihydroxy-2-naphthoyl-CoA + H2O <=> 1,4-Dihydroxy-2-naphthoate + CoA (R07262, EC 3.1.2.28). Catalysed by 1,4-dihydroxy-2-naphthoyl-CoA hydrolase: BleG1_0876.
L-2-Aminoadipate <=> 2-Oxoadipate. L-2-Aminoadipate + 2-Oxoglutarate <=> 2-Oxoadipate + L-Glutamate (R01939, EC 2.6.1.39). Catalysed by 2-aminoadipate transaminase: BleG1_1317.
Hydroxypyruvate <=> D-Glycerate. D-Glycerate + NAD+ <=> Hydroxypyruvate + NADH + H+ (R01388, EC 1.1.1.26, 1.1.1.81). Catalysed by glyoxylate reductase: BleG1_3202; glyoxylate/hydroxypyruvate/2-ketogluconate reductase: BleG1_4080.
D-Glycerate <=> 2-Phospho-D-glycerate. D-Glycerate + ATP <=> 2-Phospho-D-glycerate + ADP (R08572, EC 2.7.1.165). Catalysed by glycerate 2-kinase: BleG1_3532.
2-Phosphoglycolate <=> Glycolate. 2-Phosphoglycolate + H2O <=> Glycolate + Orthophosphate (R01334, EC 3.1.3.18). Catalysed by phosphoglycolate phosphatase: BleG1_0165.
Glycolate + Oxygen <=> Glyoxylate + Hydrogen peroxide (R00475, EC 1.1.3.15). Catalysed by glycolate dehydrogenase FAD-linked subunit: BleG1_1599; glycolate dehydrogenase iron-sulfur subunit: BleG1_1600.
Glyoxylate + L-Glutamate <=> 2-Oxoglutarate + Glycine. Glycine + 2-Oxoglutarate <=> Glyoxylate + L-Glutamate (R00372, EC 2.6.1.-). Catalysed by 2-aminoadipate transaminase: BleG1_1317.
Glyoxylate <=> Glycine. L-Alanine + Glyoxylate <=> Pyruvate + Glycine (R00369, EC 2.6.1.-). Catalysed by 2-aminoadipate transaminase: BleG1_1317.
Hydroxypyruvate <=> D-Glycerate. D-Glycerate + NADP+ <=> Hydroxypyruvate + NADPH + H+ (R01392, EC 1.1.1.79, 1.1.1.81). Catalysed by glyoxylate/hydroxypyruvate/2-ketogluconate reductase: BleG1_4080.
Uridine <=> alpha-D-Ribose 1-phosphate. Uridine + Orthophosphate <=> Uracil + alpha-D-Ribose 1-phosphate (R01876, EC 2.4.2.2). Catalysed by pyrimidine-nucleoside phosphorylase: BleG1_1619.
1,4-Dihydroxy-2-naphthoate + all-trans-Polyprenyl diphosphate <=> Demethylmenaquinol. all-trans-Polyprenyl diphosphate + 1,4-Dihydroxy-2-naphthoate <=> Demethylmenaquinol + Diphosphate + CO2 (R10757, EC 2.5.1.74). Catalysed by 1,4-dihydroxy-2-naphthoate polyprenyltransferase: BleG1_1265.
Demethylmenaquinol <=> Menaquinol. Demethylmenaquinol + S-Adenosyl-L-methionine <=> Menaquinol + S-Adenosyl-L-homocysteine (R09736, EC 2.1.1.163). Catalysed by demethylmenaquinone methyltransferase / 2-methoxy-6-polyprenyl-1,4-benzoquinol methylase: BleG1_2034.
4-Hydroxybenzoate + all-trans-Polyprenyl diphosphate <=> 4-Hydroxy-3-polyprenylbenzoate. all-trans-Polyprenyl diphosphate + 4-Hydroxybenzoate <=> 4-Hydroxy-3-polyprenylbenzoate + Diphosphate (R05000, EC 2.5.1.39). Catalysed by 4-hydroxybenzoate polyprenyltransferase: BleG1_2033.
4-Hydroxy-3-polyprenylbenzoate <=> 2-Polyprenylphenol. 2-Polyprenylphenol + CO2 <=> 4-Hydroxy-3-polyprenylbenzoate (R04985, EC 4.1.1.98). Catalysed by 4-hydroxy-3-polyprenylbenzoate decarboxylase: BleG1_3908; flavin prenyltransferase: BleG1_2993.
2-Methoxy-6-all-trans-polyprenyl-1,4-benzoquinol <=> 5-Methoxy-2-methyl-3-(all-trans-polyprenyl)benzene-1,4-diol. S-Adenosyl-L-methionine + 2-Methoxy-6-all-trans-polyprenyl-1,4-benzoquinol <=> S-Adenosyl-L-homocysteine + 5-Methoxy-2-methyl-3-(all-trans-polyprenyl)benzene-1,4-diol (R09737, EC 2.1.1.201). Catalysed by demethylmenaquinone methyltransferase / 2-methoxy-6-polyprenyl-1,4-benzoquinol methylase: BleG1_2034.
UDP-glucose <=> UDP-glucuronate. UDP-glucose + H2O + 2 NAD+ <=> UDP-glucuronate + 2 NADH + 2 H+ (R00286, EC 1.1.1.22). Catalysed by UDPglucose 6-dehydrogenase: BleG1_3898.
Xylitol <=> D-Xylulose. Xylitol + NAD+ <=> D-Xylulose + NADH + H+ (R01896, EC 1.1.1.14). Catalysed by L-iditol 2-dehydrogenase: BleG1_0768, BleG1_0869, BleG1_0871.
D-Xylulose <=> D-Xylulose 5-phosphate. ATP + D-Xylulose <=> ADP + D-Xylulose 5-phosphate (R01639, EC 2.7.1.17). Catalysed by xylulokinase: BleG1_3596.
N-Succinyl-2-L-amino-6-oxoheptanedioate <=> N-Succinyl-LL-2,6-diaminoheptanedioate. N-Succinyl-LL-2,6-diaminoheptanedioate + 2-Oxoglutarate <=> N-Succinyl-2-L-amino-6-oxoheptanedioate + L-Glutamate (R04475, EC 2.6.1.17). Catalysed by acetylornithine/N-succinyldiaminopimelate aminotransferase: BleG1_2411, BleG1_2553.
Cob(II)yrinate a,c diamide <=> Adenosyl cobyrinate a,c diamide. 2 ATP + 2 Cob(II)yrinate a,c diamide + [Reduced NADPH---hemoprotein reductase] <=> 2 Triphosphate + 2 Adenosyl cobyrinate a,c diamide + [Oxidized NADPH---hemoprotein reductase] (R12184, EC 2.5.1.17). Catalysed by cob(I)alamin adenosyltransferase: BleG1_2077, BleG1_2967.
2-(1,2-Epoxy-1,2-dihydrophenyl)acetyl-CoA <=> 2-Oxepin-2(3H)-ylideneacetyl-CoA (R09837, EC 5.3.3.18). Catalysed by 2-(1,2-epoxy-1,2-dihydrophenyl)acetyl-CoA isomerase: BleG1_3771.
3-Oxo-5,6-dehydrosuberyl-CoA <=> 5-Carboxy-2-pentenoyl-CoA. 3-Oxo-5,6-dehydrosuberyl-CoA + CoA <=> 5-Carboxy-2-pentenoyl-CoA + Acetyl-CoA (R09839, EC 2.3.1.223). Catalysed by 2-(1,2-epoxy-1,2-dihydrophenyl)acetyl-CoA isomerase: BleG1_3771.
(3S)-3-Hydroxyadipyl-CoA <=> 3-Oxoadipyl-CoA. (3S)-3-Hydroxyadipyl-CoA + NAD+ <=> 3-Oxoadipyl-CoA + NADH + H+ (R06941, EC 1.1.1.157). Catalysed by 3-hydroxybutyryl-CoA dehydrogenase: BleG1_3749.
3-Oxoadipyl-CoA <=> Succinyl-CoA. Succinyl-CoA + Acetyl-CoA <=> CoA + 3-Oxoadipyl-CoA (R00829, EC 2.3.1.16). Catalysed by acetyl-CoA acyltransferase: BleG1_2976.
L-Galactose <=> L-Galactono-1,4-lactone. L-Galactose + NAD+ <=> L-Galactono-1,4-lactone + NADH + H+ (R07675, EC 1.1.1.122). Catalysed by D-threo-aldose 1-dehydrogenase: BleG1_0470.
N-Acetyl-L-citrulline <=> L-Citrulline. N-Acetyl-L-citrulline + H2O <=> Acetate + L-Citrulline (R09107, EC 3.5.1.16). Catalysed by acetylornithine deacetylase: BleG1_0771.
Anthraniloyl-CoA <=> 2-Methylquinolin-4-ol. Anthraniloyl-CoA + 2 Malonyl-CoA <=> 2-Methylquinolin-4-ol + 3 CO2 + 3 CoA (R12049, EC 2.3.1.-). Catalysed by acyl carrier protein: BleG1_2288.
Indoleglycerol phosphate <=> Indole. Indoleglycerol phosphate <=> Indole + D-Glyceraldehyde 3-phosphate (R02340, EC 4.2.1.20). Catalysed by tryptophan synthase alpha chain: BleG1_2021; tryptophan synthase beta chain: BleG1_2022.
Acetate <=> Acetyl-CoA. ATP + Acetate + CoA <=> AMP + Diphosphate + Acetyl-CoA (R00235, EC 6.2.1.1). Catalysed by acetyl-CoA synthetase: BleG1_0916, BleG1_2751.
5,10-Methylenetetrahydrofolate <=> 5-Methyltetrahydrofolate. 5-Methyltetrahydrofolate + NAD+ <=> 5,10-Methylenetetrahydrofolate + NADH + H+ (R07168, EC 1.5.1.54). Catalysed by methionine synthase / methylenetetrahydrofolate reductase (NADH): BleG1_2052.
2-Oxo-3-hydroxy-4-phosphobutanoate <=> O-Phospho-4-hydroxy-L-threonine. O-Phospho-4-hydroxy-L-threonine + 2-Oxoglutarate <=> 2-Oxo-3-hydroxy-4-phosphobutanoate + L-Glutamate (R05085, EC 2.6.1.52). Catalysed by phosphoserine aminotransferase: BleG1_1346.
D-Galactonate <=> 2-Dehydro-3-deoxy-D-galactonate. D-Galactonate <=> 2-Dehydro-3-deoxy-D-galactonate + H2O (R03033, EC 4.2.1.6). Catalysed by galactonate dehydratase: BleG1_1735.
Thiamin monophosphate <=> Thiamine. Thiamin monophosphate + H2O <=> Thiamine + Orthophosphate (R02135, EC 3.1.3.1, 3.1.3.100). Catalysed by alkaline phosphatase: BleG1_3809; ribosome biogenesis GTPase / thiamine phosphate phosphatase: BleG1_2301.
2-trans,6-trans-Farnesal <=> Farnesoic acid. 2-trans,6-trans-Farnesal + NAD+ + H2O <=> Farnesoic acid + NADH + H+ (R08146, EC 1.2.1.3). Catalysed by aldehyde dehydrogenase (NAD+): BleG1_1169, BleG1_3881.
(S)-Allantoin <=> Allantoate. (S)-Allantoin + H2O <=> Allantoate (R02425, EC 3.5.2.5). Catalysed by allantoinase: BleG1_1729.
L-Threonine <=> 2-Oxobutanoate. L-Threonine <=> 2-Oxobutanoate + Ammonia (R00996, EC 4.3.1.19). Catalysed by threonine dehydratase: BleG1_1980.
7,8-Dihydroneopterin 3'-triphosphate <=> 6-Pyruvoyltetrahydropterin. 7,8-Dihydroneopterin 3'-triphosphate <=> 6-Pyruvoyltetrahydropterin + Triphosphate (R04286, EC 4.2.3.12). Catalysed by 6-pyruvoyltetrahydropterin/6-carboxytetrahydropterin synthase: BleG1_2117.
Ammonia <=> L-Glutamine. ATP + L-Glutamate + Ammonia <=> ADP + Orthophosphate + L-Glutamine (R00253, EC 6.3.1.2). Catalysed by glutamine synthetase: BleG1_2167, BleG1_3793.
(2R)-3-Sulfolactate <=> 3-Sulfopyruvate. (2R)-3-Sulfolactate + NAD+ <=> 3-Sulfopyruvate + NADH + H+ (R07136, EC 1.1.1.37). Catalysed by malate dehydrogenase: BleG1_2707.
D-glycero-beta-D-manno-Heptose 1,7-bisphosphate <=> D-glycero-beta-D-manno-Heptose 1-phosphate. D-glycero-beta-D-manno-Heptose 1,7-bisphosphate + H2O <=> D-glycero-beta-D-manno-Heptose 1-phosphate + Orthophosphate (R05647, EC 3.1.3.82). Catalysed by D-glycero-D-manno-heptose 1,7-bisphosphate phosphatase: BleG1_1809.
3-Oxopropanoate <=> Acetyl-CoA. 3-Oxopropanoate + CoA + NAD+ <=> Acetyl-CoA + CO2 + NADH + H+ (R00705, EC 1.2.1.18, 1.2.1.27). Catalysed by malonate-semialdehyde dehydrogenase (acetylating) / methylmalonate-semialdehyde dehydrogenase: BleG1_0254, BleG1_1641.
3-Oxopropanoate <=> Acetyl-CoA. 3-Oxopropanoate + CoA + NADP+ <=> Acetyl-CoA + CO2 + NADPH + H+ (R00706, EC 1.2.1.18). Catalysed by malonate-semialdehyde dehydrogenase (acetylating) / methylmalonate-semialdehyde dehydrogenase: BleG1_0254, BleG1_1641.
O-Phospho-L-homoserine <=> L-Threonine. O-Phospho-L-homoserine + H2O <=> L-Threonine + Orthophosphate (R01466, EC 4.2.3.1). Catalysed by threonine synthase: BleG1_2941.
Reduced FMN <=> FMN. Reduced FMN + NAD+ <=> FMN + NADH + H+ (R05705, EC 1.5.1.39). Catalysed by FMN reductase [NAD(P)H]: BleG1_0728.
D-Galacturonate <=> D-Tagaturonate (R01983, EC 5.3.1.12). Catalysed by glucuronate isomerase: BleG1_1802.
Acetoacetate <=> (R)-3-Hydroxybutanoate. (R)-3-Hydroxybutanoate + NAD+ <=> Acetoacetate + NADH + H+ (R01361, EC 1.1.1.30). Catalysed by 3-hydroxybutyrate dehydrogenase: BleG1_1881.
3-Aminopropanal <=> beta-Alanine. 3-Aminopropanal + NAD+ + H2O <=> beta-Alanine + NADH + H+ (R00904, EC 1.2.1.3). Catalysed by aldehyde dehydrogenase (NAD+): BleG1_1169, BleG1_3881.
UDP-N-acetyl-alpha-D-glucosamine <=> UDP-N-acetyl-2-amino-2-deoxy-D-glucuronate. UDP-N-acetyl-alpha-D-glucosamine + 2 NAD+ + H2O <=> UDP-N-acetyl-2-amino-2-deoxy-D-glucuronate + 2 NADH + 2 H+ (R00421, EC 1.1.1.136). Catalysed by UDP-N-acetyl-D-glucosamine dehydrogenase: BleG1_2505.
UDP-N-acetyl-2-amino-2-deoxy-D-glucuronate <=> UDP-2-acetamido-2-deoxy-alpha-D-ribo-hex-3-uluronate. UDP-N-acetyl-2-amino-2-deoxy-D-glucuronate + NAD+ <=> UDP-2-acetamido-2-deoxy-alpha-D-ribo-hex-3-uluronate + NADH + H+ (R10140, EC 1.1.1.335). Catalysed by UDP-N-acetyl-2-amino-2-deoxyglucuronate dehydrogenase: BleG1_2898.
Decaprenol phosphate + UDP-N-acetyl-D-glucosamine <=> GlcNAc-pyrophosphoryldecaprenol. UDP-N-acetyl-D-glucosamine + Decaprenol phosphate <=> UMP + GlcNAc-pyrophosphoryldecaprenol (R12075, EC 2.7.8.35). Catalysed by UDP-GlcNAc:undecaprenyl-phosphate/decaprenyl-phosphate GlcNAc-1-phosphate transferase: BleG1_3901.
1D-myo-Inositol 3-phosphate <=> myo-Inositol. 1D-myo-Inositol 3-phosphate + H2O <=> myo-Inositol + Orthophosphate (R01187, EC 3.1.3.25). Catalysed by myo-inositol-1(or 4)-monophosphatase: BleG1_0480, BleG1_2386.
N4-Acetylaminobutanal <=> 4-Acetamidobutanoate. N4-Acetylaminobutanal + NAD+ + H2O <=> 4-Acetamidobutanoate + NADH + H+ (R05050, EC 1.2.1.3). Catalysed by aldehyde dehydrogenase (NAD+): BleG1_1169, BleG1_3881.
2-Oxo-2,3-dihydrofuran-5-acetate <=> 3-Oxoadipate. 2-Oxo-2,3-dihydrofuran-5-acetate + H2O <=> 3-Oxoadipate (R02991, EC 3.1.1.24). Catalysed by 3-oxoadipate enol-lactonase: BleG1_0520.
1-Acyl-sn-glycerol 3-phosphate <=> Phosphatidate. Phosphatidate + CoA <=> 1-Acyl-sn-glycerol 3-phosphate + Acyl-CoA (R02241, EC 2.3.1.51). Catalysed by 1-acyl-sn-glycerol-3-phosphate acyltransferase: BleG1_2047.
[Lipoyl-carrier protein E2]-N6-octanoyl-L-lysine <=> Enzyme N6-(dihydrolipoyl)lysine. [Lipoyl-carrier protein E2]-N6-octanoyl-L-lysine + [Fe-S] cluster scaffold protein carrying a [4Fe-4S]2+ cluster + 2 S-Adenosyl-L-methionine + 2 Reduced [2Fe-2S] ferredoxin + 8 H+ <=> Enzyme N6-(dihydrolipoyl)lysine + [Fe-S] cluster scaffold protein + 2 Hydrogen sulfide + 4 Fe2+ + 2 L-Methionine + 2 5'-Deoxyadenosine + 2 Oxidized [2Fe-2S] ferredoxin (R12423, EC 2.8.1.8). Catalysed by lipoyl synthase: BleG1_2949.
2,5-Dioxopentanoate <=> 2-Oxoglutarate. 2,5-Dioxopentanoate + NADP+ + H2O <=> 2-Oxoglutarate + NADPH + H+ (R00264, EC 1.2.1.3). Catalysed by aldehyde dehydrogenase (NAD+): BleG1_1169, BleG1_3881.
Ectoine <=> N(alpha)-Acetyl-L-2,4-diaminobutyrate. Ectoine + H2O <=> N(alpha)-Acetyl-L-2,4-diaminobutyrate (R09800, EC 3.5.4.44). Catalysed by ectoine hydrolase: BleG1_4014.
D-glycero-alpha-D-manno-Heptose 1,7-bisphosphate <=> D-glycero-alpha-D-manno-Heptose 1-phosphate. D-glycero-alpha-D-manno-Heptose 1,7-bisphosphate + H2O <=> D-glycero-alpha-D-manno-Heptose 1-phosphate + Orthophosphate (R09771, EC 3.1.3.83). Catalysed by D-glycero-D-manno-heptose 1,7-bisphosphate phosphatase: BleG1_1809.
Kanosamine 6-phosphate <=> Kanosamine. Kanosamine 6-phosphate + H2O <=> Kanosamine + Orthophosphate (R10547, EC 3.1.3.92). Catalysed by kanosamine-6-phosphate phosphatase: BleG1_0348.
L-Arogenate <=> L-Phenylalanine. L-Arogenate <=> L-Phenylalanine + H2O + CO2 (R00691, EC 4.2.1.51). Catalysed by prephenate dehydratase: BleG1_1359.
L-Glutamate 5-semialdehyde <=> L-Glutamate. L-Glutamate 5-semialdehyde + NADP+ + H2O <=> L-Glutamate + NADPH + H+ (R13148, EC 1.2.1.88). Catalysed by 1-pyrroline-5-carboxylate dehydrogenase: BleG1_0959.
D-Glucose 1-phosphate <=> D-Glucose 6-phosphate (R08639, EC 5.4.2.2). Catalysed by phosphoglucomutase: BleG1_1313.
Hexadecanoic acid <=> Palmitoyl-CoA. ATP + Hexadecanoic acid + CoA <=> AMP + Palmitoyl-CoA + Diphosphate (R01280, EC 6.2.1.3). Catalysed by long-chain-fatty-acid---CoA ligase: BleG1_2664.
D-Ribose 5-phosphate <=> 5-Phospho-alpha-D-ribose 1-diphosphate. ATP + D-Ribose 5-phosphate <=> AMP + 5-Phospho-alpha-D-ribose 1-diphosphate (R01049, EC 2.7.6.1). Catalysed by ribose-phosphate pyrophosphokinase: BleG1_3096, BleG1_4067.
D-Ribose 5-phosphate + D-Glyceraldehyde 3-phosphate + L-Glutamine <=> Pyridoxal phosphate. D-Ribose 5-phosphate + D-Glyceraldehyde 3-phosphate + L-Glutamine <=> Pyridoxal phosphate + L-Glutamate + 3 H2O + Orthophosphate (R10089, EC 4.3.3.6). Catalysed by pyridoxal 5'-phosphate synthase pdxS subunit: BleG1_1097; pyridoxal 5'-phosphate synthase pdxT subunit: BleG1_1098.
2-Oxoadipate <=> Glutaryl-CoA. 2-Oxoadipate + CoA + NAD+ <=> Glutaryl-CoA + CO2 + NADH + H+ (R01933, EC 1.2.1.-). Catalysed by dihydrolipoyl dehydrogenase: BleG1_2399, BleG1_2431; 2-oxoglutarate dehydrogenase E2 component (dihydrolipoamide succinyltransferase): BleG1_2107.
Cadaverine <=> N-Hydroxycadaverine. Cadaverine + FADH2 + Oxygen <=> N-Hydroxycadaverine + FAD + H2O (R13598, EC 1.14.13.-). Catalysed by putrescine/cadaverine/1,3-diaminopropane N-hydroxylase: BleG1_1170.
Presqualene diphosphate <=> 4,4'-Diapophytoene. Presqualene diphosphate <=> 4,4'-Diapophytoene + Diphosphate (R09793, EC 2.5.1.96). Catalysed by 4,4'-diapophytoene synthase: BleG1_1581.
4,4'-Diapophytoene <=> 4,4'-Diaponeurosporene. 4,4'-Diapophytoene + 3 FAD <=> 4,4'-Diaponeurosporene + 3 FADH2 (R07653, EC 1.3.8.2). Catalysed by 4,4'-diapophytoene desaturase: BleG1_1579.
Malonyl-[acyl-carrier protein] + Hexadecanoyl-[acp] <=> 3-Oxostearoyl-[acp]. Hexadecanoyl-[acp] + Malonyl-[acyl-carrier protein] <=> 3-Oxostearoyl-[acp] + Acyl-carrier protein + CO2 (R07762, EC 2.3.1.179). Catalysed by 3-oxoacyl-[acyl-carrier-protein] synthase II: BleG1_2540.
3-Oxostearoyl-[acp] <=> (3R)-3-Hydroxyoctadecanoyl-[acyl-carrier protein]. 3-Oxostearoyl-[acp] + NADPH + H+ <=> (3R)-3-Hydroxyoctadecanoyl-[acyl-carrier protein] + NADP+ (R07763, EC 1.1.1.100). Catalysed by 3-oxoacyl-[acyl-carrier protein] reductase: BleG1_0300, BleG1_0701, BleG1_1069, BleG1_1904, BleG1_2194, BleG1_2289, BleG1_2727, BleG1_3200.
(3R)-3-Hydroxyoctadecanoyl-[acyl-carrier protein] <=> (2E)-Octadecenoyl-[acp]. (3R)-3-Hydroxyoctadecanoyl-[acyl-carrier protein] <=> (2E)-Octadecenoyl-[acp] + H2O (R07764, EC 2.3.1.-, 4.2.1.-). Catalysed by 3-hydroxyacyl-[acyl-carrier-protein] dehydratase: BleG1_3694.
(2E)-Octadecenoyl-[acp] <=> Octadecanoyl-[acyl-carrier protein]. (2E)-Octadecenoyl-[acp] + NADH + H+ <=> Octadecanoyl-[acyl-carrier protein] + NAD+ (R07765, EC 1.3.1.9). Catalysed by enoyl-[acyl-carrier protein] reductase I: BleG1_2511.
Octanoic acid <=> [Lipoyl-carrier protein E2]-N6-octanoyl-L-lysine. ATP + Octanoic acid + Lipoyl-carrier protein E2 <=> [Lipoyl-carrier protein E2]-N6-octanoyl-L-lysine + AMP + Diphosphate (R12429, EC 6.3.1.20). Catalysed by lipoate---protein ligase: BleG1_1419.
Retinol <=> Retinal. Retinol + NAD+ <=> Retinal + NADH + H+ (R02124, EC 1.1.1.1). Catalysed by S-(hydroxymethyl)glutathione dehydrogenase / alcohol dehydrogenase: BleG1_0250.
CoA <=> Acyl-carrier protein. CoA + Apo-[acyl-carrier protein] <=> Adenosine 3',5'-bisphosphate + Acyl-carrier protein (R01625, EC 2.7.8.7, 2.7.8.-). Catalysed by holo-[acyl-carrier protein] synthase: BleG1_3231; 4'-phosphopantetheinyl transferase: BleG1_0365, BleG1_0486.
Acetoacetyl-CoA <=> Acetoacetate. Succinyl-CoA + Acetoacetate <=> Succinate + Acetoacetyl-CoA (R00410, EC 2.8.3.5). Catalysed by 3-oxoacid CoA-transferase subunit A: BleG1_3915; 3-oxoacid CoA-transferase subunit B: BleG1_3914.
Acetoacetyl-CoA <=> (S)-3-Hydroxybutanoyl-CoA. (S)-3-Hydroxybutanoyl-CoA + NADP+ <=> Acetoacetyl-CoA + NADPH + H+ (R01976, EC 1.1.1.157). Catalysed by 3-hydroxybutyryl-CoA dehydrogenase: BleG1_3749.
3-Oxopropanoate <=> beta-Alanine. beta-Alanine + 2-Oxoglutarate <=> 3-Oxopropanoate + L-Glutamate (R00908, EC 2.6.1.19). Catalysed by 4-aminobutyrate aminotransferase: BleG1_2982.
Propanoyl-CoA <=> Propanoyl phosphate. Propanoyl-CoA + Orthophosphate <=> Propanoyl phosphate + CoA (R00921, EC 2.3.1.8). Catalysed by phosphate acetyltransferase: BleG1_3770.
Propanoyl-CoA <=> 2-Methylacetoacetyl-CoA. Propanoyl-CoA + Acetyl-CoA <=> CoA + 2-Methylacetoacetyl-CoA (R00927, EC 2.3.1.16). Catalysed by acetyl-CoA acyltransferase: BleG1_2976.
Propanoyl-CoA <=> Enzyme N6-(S-propyldihydrolipoyl)lysine. Propanoyl-CoA + Enzyme N6-(dihydrolipoyl)lysine <=> CoA + Enzyme N6-(S-propyldihydrolipoyl)lysine (R10998, EC 2.3.1.168). Catalysed by 2-oxoisovalerate dehydrogenase E2 component (dihydrolipoyl transacylase): BleG1_2428.
Fumarate <=> L-Aspartate. L-Aspartate <=> Fumarate + Ammonia (R00490, EC 4.3.1.1). Catalysed by aspartate ammonia-lyase: BleG1_1539.
L-Glutamate <=> L-Glutamine. L-Glutamine + H2O <=> L-Glutamate + Ammonia (R00256, EC 3.5.1.2, 6.3.5.5). Catalysed by glutaminase: BleG1_0219; carbamoyl-phosphate synthase large subunit: BleG1_2318, BleG1_2551; carbamoyl-phosphate synthase small subunit: BleG1_2319, BleG1_2552; phosphoribosylformylglycinamidine synthase subunit PurQ / glutaminase: BleG1_0999.
2-Oxoglutaramate <=> 2-Oxoglutarate. 2-Oxoglutaramate + H2O <=> 2-Oxoglutarate + Ammonia (R00269, EC 3.5.1.3). Catalysed by omega-amidase: BleG1_4012.
L-Glutamate <=> D-Glutamate (R00260, EC 5.1.1.3). Catalysed by glutamate racemase: BleG1_2648.
2-Oxoglutarate <=> L-Glutamate. 2 L-Glutamate + NADP+ <=> L-Glutamine + 2-Oxoglutarate + NADPH + H+ (R00114, EC 1.4.1.13). Catalysed by glutamate synthase (NADPH) large chain: BleG1_1966; glutamate synthase (NADPH) small chain: BleG1_1965.
L-Glutamate <=> (S)-1-Pyrroline-5-carboxylate. (S)-1-Pyrroline-5-carboxylate + NAD+ + 2 H2O <=> L-Glutamate + NADH + H+ (R00707, EC 1.2.1.88). Catalysed by 1-pyrroline-5-carboxylate dehydrogenase: BleG1_0959.
2-Oxoglutarate <=> L-Glutamate. L-Glutamate + NAD+ + H2O <=> 2-Oxoglutarate + Ammonia + NADH + H+ (R00243, EC 1.4.1.2, 1.4.1.3). Catalysed by glutamate dehydrogenase: BleG1_2058; glutamate dehydrogenase (NAD(P)+): BleG1_0523.
Glyoxylate <=> Glycolate. Glycolate + NADP+ <=> Glyoxylate + NADPH + H+ (R00465, EC 1.1.1.79). Catalysed by glyoxylate/hydroxypyruvate/2-ketogluconate reductase: BleG1_4080.
L-erythro-4-Hydroxyglutamate <=> L-1-Pyrroline-3-hydroxy-5-carboxylate. L-1-Pyrroline-3-hydroxy-5-carboxylate + NAD+ + 2 H2O <=> L-erythro-4-Hydroxyglutamate + NADH + H+ (R04444, EC 1.2.1.88). Catalysed by 1-pyrroline-5-carboxylate dehydrogenase: BleG1_0959.
L-erythro-4-Hydroxyglutamate <=> L-1-Pyrroline-3-hydroxy-5-carboxylate. L-1-Pyrroline-3-hydroxy-5-carboxylate + NADP+ + 2 H2O <=> L-erythro-4-Hydroxyglutamate + NADPH + H+ (R04445, EC 1.2.1.88). Catalysed by 1-pyrroline-5-carboxylate dehydrogenase: BleG1_0959.
L-erythro-4-Hydroxyglutamate <=> L-4-Hydroxyglutamate semialdehyde. L-erythro-4-Hydroxyglutamate + NADH + H+ <=> L-4-Hydroxyglutamate semialdehyde + NAD+ + H2O (R05051, EC 1.2.1.88). Catalysed by 1-pyrroline-5-carboxylate dehydrogenase: BleG1_0959.

This pathway is Metabolic pathways - Shouchella lehensis.
KEGG pathway ble01100
